One subsystem of Milne2011 - Genome-scale metabolic network of Clostridium beijerinckii (iCB925) (PhysiCelldFBA/PhysiCelldFBA), a genome-scale metabolic model of an organism or community that the file does not name: 3 reactions and 4 genes.
The model file names no subsystems; reactions are grouped by the subsystem or pathway that their identifiers have in BiGG, VMH, KEGG or MetaCyc, so a group may be only a fragment of its pathway.

- dcmp + h2o + h => dump + nh4 in the cytoplasm. DCMP deaminase (EC 3.5.4.12), encoded by Cbei_0409.
- ctp + h2o + h => nh4 + utp in the cytoplasm. DCTP deaminase (EC 3.5.4.13), encoded by Cbei_4595.
- itp + uri => h + idp + ump in the cytoplasm. Uridine kinase (ITP:Uridine) (EC 2.7.1.48), encoded by Cbei_2856 or Cbei_4512.

Genes: Cbei_0409, Cbei_4595, Cbei_2856, Cbei_4512

Subsystem: Pyrimidine metabolism